Inositol phosphate metabolism in [Eubacterium] sp. CAG:786 (metagenomic species pangenome msp_0427)
Subsystem of Gut microbiome atlas model msp_0427, a genome-scale metabolic model of [Eubacterium] sp. CAG:786 (metagenomic species pangenome msp_0427). It holds 4 reactions.
The model file names no subsystems; reactions are grouped by the subsystem or pathway that their identifiers have in BiGG, VMH, KEGG or MetaCyc, so a group may be only a fragment of its pathway.

reaction | equation | compartment | EC | gene rule | PMID
myo-Inositol 4-phosphate phosphahydrolase | H2O + Inositol 4-phosphate -> Phosphate + H+ + L-Inositol | cytosol | 3.1.3.25 | - | -
2,4,6/3,5-Pentahydroxycyclohexanone hydro-lyase | 2-Inosose -> H2O + DKDI | cytosol | 4.2.1.44 | - | -
1-Phosphatidyl-D-myo-inositol inositolphosphohydrolase | H2O + 1-Phosphatidyl-myo-inositol -> Inositol 1-phosphate + 1,2-Diacyl-sn-glycerol | cytosol | 3.1.4.3, 4.6.1.13 | - | -
myo-Inositol 1-phosphate phosphahydrolase | H2O + Inositol 1-phosphate -> Phosphate + H+ + L-Inositol | cytosol | 3.1.3.25 | - | -